# Histidine metabolism - Enterobacter sp. DSM 30060
KEGG pathway ens00340
Organism: Enterobacter sp. DSM 30060 (Prokaryotes > Bacteria > Enterobacteria > Enterobacter)
The steps and any description are KEGG's general ones. This genome's genes are matched to them by orthology.
Class: Metabolism > Amino acid metabolism

## Histidine biosynthesis, PRPP => histidine (module M00026, complete in this genome)
(1) 5-Phospho-alpha-D-ribose 1-diphosphate <=> 1-(5-Phospho-D-ribosyl)-ATP. 1-(5-Phospho-D-ribosyl)-ATP + Diphosphate <=> ATP + 5-Phospho-alpha-D-ribose 1-diphosphate (R01071, EC 2.4.2.17). Catalysed by ATP phosphoribosyltransferase: hisG (HWQ15_23005).
(2) 1-(5-Phospho-D-ribosyl)-ATP => Phosphoribosyl-AMP. 1-(5-Phospho-D-ribosyl)-ATP + H2O <=> Phosphoribosyl-AMP + Diphosphate (R04035, EC 3.6.1.31). Catalysed by phosphoribosyl-AMP cyclohydrolase / phosphoribosyl-ATP pyrophosphohydrolase: HWQ15_23040.
(3) Phosphoribosyl-AMP => 5-(5-Phospho-D-ribosylaminoformimino)-1-(5-phosphoribosyl)-imidazole-4-carboxamide. Phosphoribosyl-AMP + H2O <=> 5-(5-Phospho-D-ribosylaminoformimino)-1-(5-phosphoribosyl)-imidazole-4-carboxamide (R04037, EC 3.5.4.19). Catalysed by phosphoribosyl-AMP cyclohydrolase / phosphoribosyl-ATP pyrophosphohydrolase: HWQ15_23040.
(4) 5-(5-Phospho-D-ribosylaminoformimino)-1-(5-phosphoribosyl)-imidazole-4-carboxamide <=> N-(5'-Phospho-D-1'-ribulosylformimino)-5-amino-1-(5''-phospho-D-ribosyl)-4-imidazolecarboxamide (R04640, EC 5.3.1.16). Catalysed by phosphoribosylformimino-5-aminoimidazole carboxamide ribotide isomerase: hisA (HWQ15_23030).
(5) N-(5'-Phospho-D-1'-ribulosylformimino)-5-amino-1-(5''-phospho-D-ribosyl)-4-imidazolecarboxamide => D-erythro-1-(Imidazol-4-yl)glycerol 3-phosphate. N-(5'-Phospho-D-1'-ribulosylformimino)-5-amino-1-(5''-phospho-D-ribosyl)-4-imidazolecarboxamide + L-Glutamine <=> D-erythro-1-(Imidazol-4-yl)glycerol 3-phosphate + 1-(5'-Phosphoribosyl)-5-amino-4-imidazolecarboxamide + L-Glutamate (R04558, EC 4.3.2.10). Catalysed by imidazole glycerol-phosphate synthase subunit HisF: hisF (HWQ15_23035); imidazole glycerol-phosphate synthase subunit HisH: hisH (HWQ15_23025).
(6) D-erythro-1-(Imidazol-4-yl)glycerol 3-phosphate => 3-(Imidazol-4-yl)-2-oxopropyl phosphate. D-erythro-1-(Imidazol-4-yl)glycerol 3-phosphate <=> 3-(Imidazol-4-yl)-2-oxopropyl phosphate + H2O (R03457, EC 4.2.1.19). Catalysed by imidazoleglycerol-phosphate dehydratase / histidinol-phosphatase: hisB (HWQ15_23020).
(7) 3-(Imidazol-4-yl)-2-oxopropyl phosphate <=> L-Histidinol phosphate. L-Histidinol phosphate + 2-Oxoglutarate <=> 3-(Imidazol-4-yl)-2-oxopropyl phosphate + L-Glutamate (R03243, EC 2.6.1.9). Catalysed by histidinol-phosphate aminotransferase: hisC (HWQ15_23015).
(8) L-Histidinol phosphate => L-Histidinol. L-Histidinol phosphate + H2O <=> L-Histidinol + Orthophosphate (R03013, EC 3.1.3.15). Catalysed by imidazoleglycerol-phosphate dehydratase / histidinol-phosphatase: hisB.
(9) L-Histidinol => L-Histidinal. L-Histidinol + NAD+ <=> L-Histidinal + NADH + H+ (R03012, EC 1.1.1.23). Catalysed by histidinol dehydrogenase: hisD (HWQ15_23010).
(10) L-Histidinal => L-Histidine. L-Histidinal + H2O + NAD+ <=> L-Histidine + NADH + H+ (R01163, EC 1.1.1.23). Catalysed by histidinol dehydrogenase: hisD.

## Histidine degradation, histidine => N-formiminoglutamate => glutamate (module M00045, complete in this genome)
(1) L-Histidine => Urocanate. L-Histidine <=> Urocanate + Ammonia (R01168, EC 4.3.1.3). Catalysed by histidine ammonia-lyase: hutH (HWQ15_15100).
(2) Urocanate => 4-Imidazolone-5-propanoate. 4-Imidazolone-5-propanoate <=> Urocanate + H2O (R02914, EC 4.2.1.49). Catalysed by urocanate hydratase: hutU (HWQ15_15095).
(3) 4-Imidazolone-5-propanoate => N-Formimino-L-glutamate. 4-Imidazolone-5-propanoate + H2O <=> N-Formimino-L-glutamate (R02288, EC 3.5.2.7). Catalysed by imidazolonepropionase: HWQ15_15080.
(4) N-Formimino-L-glutamate => N-Formyl-L-glutamate. Reaction R02286. No gene is listed for this step.
(5) N-Formyl-L-glutamate => L-Glutamate. Reaction R00525. No gene is listed for this step.
Alternative to steps 4-5: N-Formimino-L-glutamate => L-Glutamate. N-Formimino-L-glutamate + H2O <=> L-Glutamate + Formamide (R02285, EC 3.5.3.8). Catalysed by formiminoglutamase: HWQ15_15085.

## Further reactions
L-Glutamate + L-Cysteine => gamma-L-Glutamyl-L-cysteine. ATP + L-Glutamate + L-Cysteine <=> ADP + Orthophosphate + gamma-L-Glutamyl-L-cysteine (R00894, EC 6.3.2.2). Catalysed by glutamate---cysteine ligase: gshA (HWQ15_02895).

## Modules complete in this genome
Histidine biosynthesis, PRPP => histidine (M00026)
Histidine degradation, histidine => N-formiminoglutamate => glutamate (M00045)
